Nucleotide interconversion in Clostridium hathewayi DSM 13479
Subsystem of AGORA2 Clostridium hathewayi DSM 13479, a genome-scale metabolic model of Clostridium hathewayi DSM 13479, version 2.01. It holds 53 reactions and 54 genes.

- ATP + Deoxycytidine <=> ADP + dCMP + H+ in the cytosol. deoxycytidine kinase (EC 2.7.1.74), no gene assigned.
- ATP + dCMP <=> ADP + dCDP in the cytosol. Cytidylate Kinase (dCMP) (EC 2.7.4.13, 2.7.4.14, 2.7.4.25), encoded by g.26553.CDS.1665 or g.26553.CDS.2012 or g.26553.CDS.5399 or g.26553.CDS.4581 or g.26553.CDS.2766 or g.26553.CDS.3825.
- AMP + ATP <=> 2 ADP in the cytosol. Adenylate Kinase (EC 2.7.4.3), encoded by g.26553.CDS.1980.
- ADPribose + H2O => AMP + 2 H+ + alpha-D-Ribose 5-phosphate in the cytosol. ADPribose Diphosphatase (EC 3.6.1.13), encoded by g.26553.CDS.2250 or g.26553.CDS.5838 or g.26553.CDS.2257.
- L-aspartate + GTP + IMP => N6-(1,2-Dicarboxyethyl)-AMP + GDP + 2 H+ + phosphate in the cytosol. Adenylosuccinate Synthase (EC 6.3.4.4), encoded by g.26553.CDS.1891.
- H2O + adenosine 3,5-bismonophosphate(4-) => AMP + phosphate in the cytosol. 3, 5-Bisphosphate Nucleotidase (EC 3.1.3.7, 3.1.3.97), no gene assigned.
- ATP + Cytidine => ADP + CMP + H+ in the cytosol. ATPcytidine 5-Phosphotransferase (EC 2.7.1.213, 2.7.1.48), encoded by g.26553.CDS.4144 or g.26553.CDS.5572 or g.26553.CDS.4308.
- Cytidine + GTP => CMP + GDP + H+ in the cytosol. cytidine kinase (GTP) (EC 2.7.1.213, 2.7.1.48), encoded by g.26553.CDS.4144 or g.26553.CDS.5572 or g.26553.CDS.4308.
- Cytidine + ITP(3-) => CMP + H+ + IDP(3-) in the cytosol. ITPcytidine 5-phosphotransferase (EC 2.7.4.14), encoded by (g.26553.CDS.4581 or g.26553.CDS.3825 or g.26553.CDS.2766 or g.26553.CDS.1665 or g.26553.CDS.5399 or g.26553.CDS.2012) or g.26553.CDS.4308.
- ATP + CMP <=> ADP + CDP in the cytosol. Cytidylate Kinase (CMP) (EC 2.7.4.14, 2.7.4.25), encoded by g.26553.CDS.1665 or g.26553.CDS.5399 or g.26553.CDS.2012 or g.26553.CDS.4581 or g.26553.CDS.3825 or g.26553.CDS.2766.
- CDP + Reduced thioredoxin => dCDP + H2O + Oxidized thioredoxin in the cytosol. Ribonucleoside-Diphosphate Reductase (CDP) (EC 1.17.4.1), encoded by g.26553.CDS.4880.
- ATP + dGMP <=> ADP + dGDP in the cytosol. Deoxyguanylate Kinase (dGMP:ATP) (EC 2.7.4.12, 2.7.4.13, 2.7.4.8), encoded by (g.26553.CDS.1499 or g.26553.CDS.4321) or (g.26553.CDS.4321 or g.26553.CDS.1499).
- Deoxyuridine + phosphate <=> 2-Deoxy-D-ribose 1-phosphate + uracil in the cytosol. Deoxyuridine Phosphorylase (EC 2.4.2.1, 2.4.2.2, 2.4.2.3, 2.4.2.4), encoded by (g.26553.CDS.212 or g.26553.CDS.403) or g.26553.CDS.5410.
- H2O + IMP + NAD+ => H+ + NADH + Xanthosine 5-phosphate in the cytosol. IMP Dehydrogenase (EC 1.1.1.205), encoded by g.26553.CDS.3608 or g.26553.CDS.2239.
- ATP + L-glutamine + H2O + Xanthosine 5-phosphate => AMP + L-glutamate + GMP + 2 H+ + Diphosphate in the cytosol. GMP Synthase (EC 6.3.5.2), encoded by g.26553.CDS.3612 or g.26553.CDS.1866.
- ATP + GMP <=> ADP + GDP in the cytosol. Guanylate Kinase (GMP:ATP) (EC 2.7.4.8), encoded by (g.26553.CDS.4321 or g.26553.CDS.1499) or (g.26553.CDS.4321 or g.26553.CDS.1499).
- dATP + GMP <=> dADP + GDP in the cytosol. guanylate kinase (GMPdATP) (EC 2.7.4.8), encoded by g.26553.CDS.4321 or g.26553.CDS.1499.
- ATP + dAMP(2-) <=> ADP + dADP in the cytosol. ATP:AMP Phosphotransferase Ec:2.7.4.11, encoded by g.26553.CDS.1980.
- GMP + H2O => Guanosine + phosphate in the cytosol. 5-Nucleotidase (GMP) (EC 3.1.3.5), encoded by g.26553.CDS.4608.
- Guanosine + H2O => Guanine + D-ribose in the cytosol. Guanosine ribohydrolase (EC 3.2.2.1), encoded by g.26553.CDS.3580 or g.26553.CDS.3078 or g.26553.CDS.1432 or g.26553.CDS.1190 or g.26553.CDS.3654.
- Guanosine + H2O + H+ <=> Ammonium + xanthosine in the cytosol. Guanosine Aminohydrolase (EC 3.5.4.15), encoded by g.26553.CDS.5063.
- phosphate + xanthosine <=> alpha-D-Ribose 1-phosphate + Xanthine in the cytosol. Purine-Nucleoside Phosphorylase (Xanthosine) (EC 2.4.2.-, 2.4.2.1), encoded by g.26553.CDS.212 or g.26553.CDS.403.
- Adenosine + phosphate <=> Adenine + alpha-D-Ribose 1-phosphate in the cytosol. Purine-Nucleoside Phosphorylase (Adenosine) (EC 2.4.2.1), encoded by g.26553.CDS.212 or g.26553.CDS.403.
- Adenine + H2O + H+ => Hypoxanthine + Ammonium in the cytosol. adenine deaminase (EC 3.5.4.2), encoded by g.26553.CDS.408.
- H2O + Hypoxanthine + NAD+ => H+ + NADH + Xanthine in the cytosol. hypoxanthine dehydrogenase (EC 1.17.1.4), encoded by g.26553.CDS.8 or (g.26553.CDS.2778 or g.26553.CDS.1539 or g.26553.CDS.569) or g.26553.CDS.1055 or (g.26553.CDS.724 or g.26553.CDS.1904).
- H2O + xanthosine => D-ribose + Xanthine in the cytosol. Xanthosine hydrolase (EC 3.2.2.8), encoded by g.26553.CDS.1190 or g.26553.CDS.3654 or g.26553.CDS.3580 or g.26553.CDS.3078 or g.26553.CDS.1432.
- H2O + Xanthosine 5-phosphate => phosphate + xanthosine in the cytosol. 5-Nucleotidase (XMP) (EC 3.1.3.5), encoded by g.26553.CDS.4608.
- H2O + Inosine => Hypoxanthine + D-ribose in the cytosol. Inosine hydrolase (EC 3.2.2.8), encoded by g.26553.CDS.1190 or g.26553.CDS.3654 or g.26553.CDS.3580 or g.26553.CDS.3078 or g.26553.CDS.1432.
- ATP + GDP <=> ADP + GTP in the cytosol. Nucleoside-Diphosphate Kinase (ATP:GDP) (EC 2.7.4.6), no gene assigned.
- ATP + UDP <=> ADP + UTP in the cytosol. Nucleoside-Diphosphate Kinase (ATP:UDP) (EC 2.7.4.6), no gene assigned.
- ATP + Ammonium + UTP => ADP + CTP + 2 H+ + phosphate in the cytosol. CTP Synthase (NH3) (EC 6.3.4.2), encoded by g.26553.CDS.3350 or g.26553.CDS.5967.
- CTP + H2O + H+ => Ammonium + UTP in the cytosol. dCTP deaminase (EC 3.5.4.13), encoded by g.26553.CDS.5355.
- Cytidine + UTP => CMP + H+ + UDP in the cytosol. UTPcytidine 5-phosphotransferase (EC 2.7.1.48), encoded by g.26553.CDS.4144 or g.26553.CDS.5572 or g.26553.CDS.4308.
- Reduced thioredoxin + UTP => dUTP + H2O + Oxidized thioredoxin in the cytosol. ribonucleoside-triphosphate reductase (UTP) (EC 1.17.4.2), encoded by g.26553.CDS.5373 or g.26553.CDS.5337.
- CTP + Reduced thioredoxin => dCTP + H2O + Oxidized thioredoxin in the cytosol. ribonucleoside-triphosphate reductase (CTP) (EC 1.17.4.2), encoded by g.26553.CDS.5337 or g.26553.CDS.5373.
- dCTP + H2O + H+ => dUTP + Ammonium in the cytosol. dCTP deaminase (EC 3.5.4.13), encoded by g.26553.CDS.5355.
- dAMP(2-) + H2O => 2-deoxyadenosine + phosphate in the cytosol. 5-Nucleotidase (dAMP) (EC 3.1.3.5, 3.1.3.89), encoded by g.26553.CDS.4608.
- 2-deoxyadenosine + H2O + H+ => Deoxyinosine + Ammonium in the cytosol. Deoxyadenosine Deaminase (EC 3.5.4.4), encoded by g.26553.CDS.2856 or g.26553.CDS.2170.
- AMP + H2O => Adenosine + phosphate in the cytosol. 5-Nucleotidase (AMP) (EC 3.1.3.5), encoded by g.26553.CDS.4608.
- Adenosine + ATP => ADP + AMP + H+ in the cytosol. Adenosine Kinase (EC 2.7.1.20, 2.7.1.74), encoded by g.26553.CDS.4556.
- dGMP + H2O => Deoxyguanosine + phosphate in the cytosol. 5-Nucleotidase (dGMP) (EC 3.1.3.5, 3.1.3.89), encoded by g.26553.CDS.4608.
- ADP + Reduced thioredoxin => dADP + H2O + Oxidized thioredoxin in the cytosol. Ribonucleoside-Diphosphate Reductase (ADP) (EC 1.17.4.1), encoded by g.26553.CDS.4880.
- GDP + Reduced thioredoxin => dGDP + H2O + Oxidized thioredoxin in the cytosol. Ribonucleoside-Diphosphate Reductase (GDP) (EC 1.17.4.1), encoded by g.26553.CDS.4880.
- Reduced thioredoxin + UDP => dUDP + H2O + Oxidized thioredoxin in the cytosol. Ribonucleoside-Diphosphate Reductase (UDP) (EC 1.17.4.1), encoded by g.26553.CDS.4880.
- ATP + dUMP <=> ADP + dUDP in the cytosol. ATP:dUMP Phosphotransferase (EC 3.2.1.18), encoded by g.26553.CDS.3929 or (g.26553.CDS.1499 or g.26553.CDS.4321).
- ATP + Reduced thioredoxin => dATP + H2O + Oxidized thioredoxin in the cytosol. ribonucleoside-triphosphate reductase (ATP) (EC 1.17.4.2), encoded by g.26553.CDS.5337 or g.26553.CDS.5373.
- GTP + Reduced thioredoxin => dGTP + H2O + Oxidized thioredoxin in the cytosol. ribonucleoside-triphosphate reductase (GTP) (EC 1.17.4.2), encoded by g.26553.CDS.5337 or g.26553.CDS.5373.
- dGTP + H2O => Deoxyguanosine + triphosphate(5-) in the cytosol. Nucleoside triphosphate tripolyhydrolase (EC 3.1.5.1), encoded by g.26553.CDS.4593 or g.26553.CDS.191 or g.26553.CDS.1638.
- AMP + triphosphate(5-) <=> ADP + Diphosphate in the cytosol. adenylate kinase (Inorganic triphosphate) (EC 2.7.4.3), encoded by g.26553.CDS.1980.
- dUMP + 5,10-Methylenetetrahydrofolate => 7,8-Dihydrofolate + dTMP in the cytosol. Thymidylate Synthase (EC 2.1.1.45), encoded by g.26553.CDS.5750.
- ATP + dTMP => ADP + dTDP in the cytosol. DTMP Kinase (EC 2.7.4.12, 2.7.4.13, 2.7.4.9), encoded by g.26553.CDS.14 or g.26553.CDS.366.
- ATP + dTDP <=> ADP + dTTP in the cytosol. Nucleoside-Diphosphate Kinase (ATP:dTDP) (EC 2.7.4.6), no gene assigned.
- ATP + UMP <=> ADP + UDP in the cytosol. UMP Kinase (EC 2.7.4.14, 2.7.4.22, 2.7.4.4), encoded by g.26553.CDS.3929 or g.26553.CDS.1980 or (g.26553.CDS.1499 or g.26553.CDS.4321).